# Nitrogen cycle - Erythrobacter sp. SDW2
KEGG pathway erys01310
Organism: Erythrobacter sp. SDW2 (Prokaryotes > Bacteria > Alphaproteobacteria > Erythrobacter)
Derived from the reference map by orthology, which does not show that the pathway is active here.
Only part of this genome's gene assignments is listed here.
Class: Pathway map

Reactions:
- Nitrite => Ammonia. Ammonia + 3 NAD+ + 2 H2O <=> Nitrite + 3 NADH + 3 H+ (R00787, EC 1.7.1.4). Catalysed by nitrite reductase [NAD(P)H] small subunit: nirD (LY632_00995); nitrite reductase [NAD(P)H] large subunit: nirB (LY632_01000).
